Cardiolipin Biosynthesis CL(18:0/22:5(4Z,7Z,10Z,13Z,16Z)/16:1(9Z)/14:0) (SMP0213343)

Organism: Homo sapiens
Category: Metabolite Pathway / Metabolic

Summary
Cardiolipin (CL) is an important component of the inner mitochondrial membrane where it constitutes about 20% of the total lipid composition. It is essential for the optimal function of numerous enzymes that are involved in mitochondrial energy metabolism (Wikipedia). Cardiolipin biosynthesis occurs mainly in the mitochondria, but there also exists an alternative synthesis route for CDP-diacylglycerol that takes place in the endoplasmic reticulum. This second route may supplement this pathway. All membrane-localized enzymes are coloured dark green in the image. First, dihydroxyacetone phosphate (or glycerone phosphate) from glycolysis is used by the cytosolic enzyme glycerol-3-phosphate dehydrogenase [NAD(+)] to synthesize sn-glycerol 3-phosphate. Second, the mitochondrial outer membrane enzyme glycerol-3-phosphate acyltransferase esterifies an acyl-group to the sn-1 position of sn-glycerol 3-phosphate to form 1-acyl-sn-glycerol 3-phosphate (lysophosphatidic acid or LPA). Third, the enzyme 1-acyl-sn-glycerol-3-phosphate acyltransferase converts LPA into phosphatidic acid (PA or 1,2-diacyl-sn-glycerol 3-phosphate) by esterifying an acyl-group to the sn-2 position of the glycerol backbone. PA is then transferred to the inner mitochondrial membrane to continue cardiolipin synthesis. Fourth, magnesium-dependent phosphatidate cytidylyltransferase catalyzes the conversion of PA into CDP-diacylglycerol. Fifth, CDP-diacylglycerol--glycerol-3-phosphate 3-phosphatidyltransferase synthesizes phosphatidylglycerophosphate (PGP). Sixth, phosphatidylglycerophosphatase and protein-tyrosine phosphatase dephosphorylates PGP to form phosphatidylglycerol (PG). Last, cardiolipin synthase catalyzes the synthesis of cardiolipin by transferring a phosphatidyl group from a second CDP-diacylglycerol to PG. It requires a divalent metal cation cofactor.

Reactions among these elements
1. Dihydroxyacetone phosphate + NADH => Glycerol 3-phosphate + NAD; catalyst: Glycerol-3-phosphate dehydrogenase [NAD(+)], cytoplasmic (GPD1)
2. LysoPA(18:0/0:0) + Osbondoyl-CoA => PA(18:0/22:5(4Z,7Z,10Z,13Z,16Z)) + Coenzyme A; catalyst: 1-Acyl-sn-glycerol-3-phosphate acyltransferase epsilon (AGPAT5)
3. Cytidine triphosphate + PA(18:0/22:5(4Z,7Z,10Z,13Z,16Z)) => Pyrophosphate + CDP-DG(18:0/22:5(4Z,7Z,10Z,13Z,16Z)); catalyst: Phosphatidate cytidylyltransferase 2 (CDS2)
4. CDP-DG(18:0/22:5(4Z,7Z,10Z,13Z,16Z)) + Glycerol 3-phosphate => PGP(18:0/22:5(4Z,7Z,10Z,13Z,16Z)) + Cytidine monophosphate; catalyst: CDP-diacylglycerol--glycerol-3-phosphate 3-phosphatidyltransferase, mitochondrial (PGS1)

Proteins
Glycerol-3-phosphate dehydrogenase [NAD(+)], cytoplasmic (GPD1, P21695); 1-Acyl-sn-glycerol-3-phosphate acyltransferase epsilon (AGPAT5, Q9NUQ2); Phosphatidate cytidylyltransferase 2 (CDS2, O95674); CDP-diacylglycerol--glycerol-3-phosphate 3-phosphatidyltransferase, mitochondrial (PGS1, Q32NB8); Phosphatidylglycerophosphatase and protein-tyrosine phosphatase 1 (PTPMT1, Q8WUK0); Cardiolipin synthase (CRLS1, Q9UJA2); Glycerol-3-phosphate acyltransferase

Genes in the diagram
GPAM

Metabolites
CDP-DG(16:1(9Z)/14:0); CDP-DG(18:0/22:5(4Z,7Z,10Z,13Z,16Z)); Coenzyme A; Cytidine monophosphate; Cytidine triphosphate; Dihydroxyacetone phosphate; Glycerol 3-phosphate; Heptadecanoyl-CoA; Hydrogen Ion; LysoPA(18:0/0:0); NAD; NADH; Osbondoyl-CoA; PA(18:0/22:5(4Z,7Z,10Z,13Z,16Z)); PG(16:0/16:0); PGP(18:0/22:5(4Z,7Z,10Z,13Z,16Z)); Phosphate; Pyrophosphate; Water

References
PMID 16678169, PMID 21173190, PMID 22409430, PMID 18238778, PMID 16460752, PMID 24549054, PMID 7772607, PMID 14702039, PMID 17974005